# Biosynthesis of nucleotide sugars - Campylobacter lari CCUG 22395
KEGG pathway clq01250
Organism: Campylobacter lari CCUG 22395 (Prokaryotes > Bacteria > Campylobacterota > Campylobacter)
Genes are placed on KEGG's reference pathway by orthology. The organism may not use every step.
Class: Pathway map

[UDP-MurNAc biosynthesis, Fru-6P => UDP-MurNAc (module M00995, complete in this genome)]
(1) D-Fructose 6-phosphate => D-Glucosamine 6-phosphate. L-Glutamine + D-Fructose 6-phosphate <=> L-Glutamate + D-Glucosamine 6-phosphate (R00768, EC 2.6.1.16). Catalysed by glutamine---fructose-6-phosphate transaminase (isomerizing): glmS (UPTC4110_0421).
(2) D-Glucosamine 6-phosphate => alpha-D-Glucosamine 1-phosphate. alpha-D-Glucosamine 1-phosphate <=> D-Glucosamine 6-phosphate (R02060, EC 5.4.2.10). Catalysed by phosphoglucosamine mutase: glmM (UPTC4110_1541).
(3) alpha-D-Glucosamine 1-phosphate => N-Acetyl-alpha-D-glucosamine 1-phosphate. Acetyl-CoA + alpha-D-Glucosamine 1-phosphate <=> CoA + N-Acetyl-alpha-D-glucosamine 1-phosphate (R05332, EC 2.3.1.157). Catalysed by bifunctional UDP-N-acetylglucosamine pyrophosphorylase / glucosamine-1-phosphate N-acetyltransferase: glmU (UPTC4110_0957).
(4) N-Acetyl-alpha-D-glucosamine 1-phosphate => UDP-N-acetyl-alpha-D-glucosamine. UTP + N-Acetyl-alpha-D-glucosamine 1-phosphate <=> Diphosphate + UDP-N-acetyl-alpha-D-glucosamine (R00416, EC 2.7.7.23). Catalysed by bifunctional UDP-N-acetylglucosamine pyrophosphorylase / glucosamine-1-phosphate N-acetyltransferase: glmU.
(5) UDP-N-acetyl-alpha-D-glucosamine => UDP-N-acetyl-3-(1-carboxyvinyl)-D-glucosamine. Phosphoenolpyruvate + UDP-N-acetyl-alpha-D-glucosamine <=> UDP-N-acetyl-3-(1-carboxyvinyl)-D-glucosamine + Orthophosphate (R00660, EC 2.5.1.7). Catalysed by UDP-N-acetylglucosamine 1-carboxyvinyltransferase: murA (UPTC4110_0757).
(6) UDP-N-acetyl-3-(1-carboxyvinyl)-D-glucosamine => UDP-N-acetylmuramate. UDP-N-acetylmuramate + NAD+ <=> UDP-N-acetyl-3-(1-carboxyvinyl)-D-glucosamine + NADH + H+ (R03191, EC 1.3.1.98). Catalysed by UDP-N-acetylmuramate dehydrogenase: murB (UPTC4110_0156). Alternatively: UDP-N-acetylmuramate + NADP+ <=> UDP-N-acetyl-3-(1-carboxyvinyl)-D-glucosamine + NADPH + H+ (R03192, EC 1.3.1.98). Catalysed by UDP-N-acetylmuramate dehydrogenase: murB.

[CMP-Pse5Ac7Ac biosynthesis, UDP-GlcNAc => CMP-Pse5Ac7Ac (module M01007, complete in this genome)]
(1) UDP-N-acetyl-alpha-D-glucosamine => UDP-2-acetamido-2,6-dideoxy-beta-L-arabino-hexos-4-ulose. UDP-N-acetyl-alpha-D-glucosamine <=> UDP-2-acetamido-2,6-dideoxy-beta-L-arabino-hexos-4-ulose + H2O (R09697, EC 4.2.1.115). Catalysed by UDP-N-acetylglucosamine 4,6-dehydratase: pseB (UPTC4110_1284).
(2) UDP-2-acetamido-2,6-dideoxy-beta-L-arabino-hexos-4-ulose => UDP-4-amino-4,6-dideoxy-N-acetyl-beta-L-altrosamine. UDP-4-amino-4,6-dideoxy-N-acetyl-beta-L-altrosamine + 2-Oxoglutarate <=> UDP-2-acetamido-2,6-dideoxy-beta-L-arabino-hexos-4-ulose + L-Glutamate (R09825, EC 2.6.1.92). Catalysed by UDP-4-amino-4,6-dideoxy-L-N-acetyl-beta-L-altrosamine transaminase: pseC (UPTC4110_1285).
(3) UDP-4-amino-4,6-dideoxy-N-acetyl-beta-L-altrosamine => UDP-2,4-bis(acetamido)-2,4,6-trideoxy-beta-L-altropyranose. UDP-4-amino-4,6-dideoxy-N-acetyl-beta-L-altrosamine + Acetyl-CoA <=> UDP-2,4-bis(acetamido)-2,4,6-trideoxy-beta-L-altropyranose + CoA (R09842, EC 2.3.1.202). Catalysed by UDP-4-amino-4,6-dideoxy-N-acetyl-beta-L-altrosamine N-acetyltransferase: pseH (UPTC4110_1301).
(4) UDP-2,4-bis(acetamido)-2,4,6-trideoxy-beta-L-altropyranose => 2,4-Bis(acetamido)-2,4,6-trideoxy-beta-L-altropyranose. UDP-2,4-bis(acetamido)-2,4,6-trideoxy-beta-L-altropyranose + H2O <=> 2,4-Bis(acetamido)-2,4,6-trideoxy-beta-L-altropyranose + UDP (R09834, EC 3.6.1.57). Catalysed by UDP-2,4-diacetamido-2,4,6-trideoxy-beta-L-altropyranose hydrolase: pseG (UPTC4110_1300).
(5) 2,4-Bis(acetamido)-2,4,6-trideoxy-beta-L-altropyranose => Pseudaminic acid. 2,4-Bis(acetamido)-2,4,6-trideoxy-beta-L-altropyranose + Phosphoenolpyruvate + H2O <=> Pseudaminic acid + Orthophosphate (R09841, EC 2.5.1.97). Catalysed by pseudaminic acid synthase: pseI (UPTC4110_0170).
(6) Pseudaminic acid => CMP-pseudaminic acid. Pseudaminic acid + CTP <=> CMP-pseudaminic acid + Diphosphate (R09843, EC 2.7.7.81). Catalysed by pseudaminic acid cytidylyltransferase: pseF (UPTC4110_1296).

[ADP-LDmanHep biosynthesis, sedoheptulose-7P => ADP-LDmanHep (module M00064, complete in this genome)]
(1) Sedoheptulose 7-phosphate <=> D-glycero-beta-D-manno-Heptose 7-phosphate (R05645, EC 5.3.1.28). Catalysed by D-sedoheptulose 7-phosphate isomerase: gmhA (UPTC4110_0481).
(2) D-glycero-beta-D-manno-Heptose 7-phosphate => D-glycero-beta-D-manno-Heptose 1,7-bisphosphate. ATP + D-glycero-beta-D-manno-Heptose 7-phosphate <=> ADP + D-glycero-beta-D-manno-Heptose 1,7-bisphosphate (R05646, EC 2.7.1.167). Catalysed by D-beta-D-heptose 7-phosphate kinase / D-beta-D-heptose 1-phosphate adenosyltransferase: waaE (UPTC4110_0480).
(3) D-glycero-beta-D-manno-Heptose 1,7-bisphosphate => D-glycero-beta-D-manno-Heptose 1-phosphate. D-glycero-beta-D-manno-Heptose 1,7-bisphosphate + H2O <=> D-glycero-beta-D-manno-Heptose 1-phosphate + Orthophosphate (R05647, EC 3.1.3.82). Catalysed by D-glycero-D-manno-heptose 1,7-bisphosphate phosphatase: gmhB (UPTC4110_0478).
(4) D-glycero-beta-D-manno-Heptose 1-phosphate => ADP-D-glycero-beta-D-manno-heptose. ATP + D-glycero-beta-D-manno-Heptose 1-phosphate <=> Diphosphate + ADP-D-glycero-beta-D-manno-heptose (R05644, EC 2.7.7.70). Catalysed by D-beta-D-heptose 7-phosphate kinase / D-beta-D-heptose 1-phosphate adenosyltransferase: waaE.
(5) ADP-D-glycero-beta-D-manno-heptose <=> ADP-L-glycero-beta-D-manno-heptose (R05176, EC 5.1.3.20). Catalysed by ADP-L-glycero-D-manno-heptose 6-epimerase: waaD (UPTC4110_0479).

[CMP-KDO biosynthesis, ribulose-5P => CMP-KDO (module M00063, complete in this genome)]
(1) D-Ribulose 5-phosphate => D-Arabinose 5-phosphate. D-Arabinose 5-phosphate <=> D-Ribulose 5-phosphate (R01530, EC 5.3.1.13). Catalysed by arabinose-5-phosphate isomerase: kpsF (UPTC4110_0301).
(2) D-Arabinose 5-phosphate => 3-Deoxy-D-manno-octulosonate 8-phosphate. 3-Deoxy-D-manno-octulosonate 8-phosphate + Orthophosphate <=> Phosphoenolpyruvate + D-Arabinose 5-phosphate + H2O (R03254, EC 2.5.1.55). Catalysed by 2-dehydro-3-deoxyphosphooctonate aldolase (KDO 8-P synthase): kdsA (UPTC4110_0545).
(3) 3-Deoxy-D-manno-octulosonate 8-phosphate => 3-Deoxy-D-manno-octulosonate. 3-Deoxy-D-manno-octulosonate 8-phosphate + H2O <=> 3-Deoxy-D-manno-octulosonate + Orthophosphate (R03350, EC 3.1.3.45). Catalysed by 3-deoxy-D-manno-octulosonate 8-phosphate phosphatase (KDO 8-P phosphatase): kdsC (UPTC4110_0667).
(4) 3-Deoxy-D-manno-octulosonate => CMP-3-deoxy-D-manno-octulosonate. CTP + 3-Deoxy-D-manno-octulosonate <=> Diphosphate + CMP-3-deoxy-D-manno-octulosonate (R03351, EC 2.7.7.38). Catalysed by 3-deoxy-manno-octulosonate cytidylyltransferase (CMP-KDO synthetase): kdsB (UPTC4110_0877).

[UDP-BacNAc4NAc biosynthesis, UDP-GlcNAc => UDP-BacNAc4NAc (module M01010, complete in this genome)]
(1) UDP-N-acetyl-alpha-D-glucosamine => UDP-2-acetamido-4-dehydro-2,6-dideoxyglucose. UDP-N-acetyl-alpha-D-glucosamine <=> UDP-2-acetamido-4-dehydro-2,6-dideoxyglucose + H2O (R10266, EC 4.2.1.135). Catalysed by UDP-N-acetylglucosamine 4,6-dehydratase: pglF (UPTC4110_1243).
(2) UDP-2-acetamido-4-dehydro-2,6-dideoxyglucose => UDP-2-acetamido-4-amino-2,4,6-trideoxy-alpha-D-glucose. UDP-2-acetamido-4-amino-2,4,6-trideoxy-alpha-D-glucose + 2-Oxoglutarate <=> UDP-2-acetamido-4-dehydro-2,6-dideoxyglucose + L-Glutamate (R04529, EC 2.6.1.34). Catalysed by UDP-N-acetylbacillosamine transaminase: pglE (UPTC4110_1242).
(3) UDP-2-acetamido-4-amino-2,4,6-trideoxy-alpha-D-glucose => UDP-N,N'-diacetylbacillosamine. UDP-2-acetamido-4-amino-2,4,6-trideoxy-alpha-D-glucose + Acetyl-CoA <=> UDP-N,N'-diacetylbacillosamine + CoA (R10099, EC 2.3.1.203). Catalysed by UDP-N-acetylbacillosamine N-acetyltransferase: pglD (UPTC4110_1241).

[UDP-Galf biosynthesis, UDP-Glc => UDP-Galf (module M01004, complete in this genome)]
(1) UDP-glucose <=> UDP-alpha-D-galactose (R00291, EC 5.1.3.2). Catalysed by UDP-glucose 4-epimerase: gne (UPTC4110_1234).
(2) UDP-alpha-D-galactose <=> UDP-alpha-D-galactofuranose (R00505, EC 5.4.99.9). Catalysed by UDP-galactopyranose mutase: glf (UPTC4110_0304).

[UDP-Glc biosynthesis, Glc => UDP-Glc (module M00549, partly present)]
(1) alpha-D-Glucose => alpha-D-Glucose 6-phosphate. Reaction R01786 or R02189. No gene is listed for this step.
(2) alpha-D-Glucose 6-phosphate => D-Glucose 1-phosphate. D-Glucose 1-phosphate <=> alpha-D-Glucose 6-phosphate (R00959, EC 5.4.2.2). Catalysed by phosphomannomutase / phosphoglucomutase: UPTC4110_0263.
(3) D-Glucose 1-phosphate => UDP-glucose. UTP + D-Glucose 1-phosphate <=> Diphosphate + UDP-glucose (R00289, EC 2.7.7.9). Catalysed by UTP--glucose-1-phosphate uridylyltransferase: galU (UPTC4110_0253).

[dTDP-L-Rha biosynthesis, Glc-1P => dTDP-L-Rha (module M00793, partly present)]
(1) D-Glucose 1-phosphate => dTDP-glucose. dTTP + D-Glucose 1-phosphate <=> Diphosphate + dTDP-glucose (R02328, EC 2.7.7.24). Catalysed by glucose-1-phosphate thymidylyltransferase: UPTC4110_1219.
(2) dTDP-glucose => dTDP-4-oxo-6-deoxy-D-glucose. dTDP-glucose <=> dTDP-4-oxo-6-deoxy-D-glucose + H2O (R06513, EC 4.2.1.46). Catalysed by dTDP-glucose 4,6-dehydratase: UPTC4110_1220.
(3) dTDP-4-oxo-6-deoxy-D-glucose => dTDP-4-dehydro-beta-L-rhamnose. Reaction R06514. No gene is listed for this step.
(4) dTDP-4-dehydro-beta-L-rhamnose => dTDP-L-rhamnose. Reaction R02777. No gene is listed for this step.

[GDP-DDmanHep biosynthesis, sedoheptulose-7P => GDP-DDmanHep (module M01028, partly present)]
(1) Sedoheptulose 7-phosphate <=> D-glycero-alpha-D-manno-Heptose 7-phosphate (R09769, EC 5.3.1.28). Catalysed by D-sedoheptulose 7-phosphate isomerase: gmhA.
(2) D-glycero-alpha-D-manno-Heptose 7-phosphate => D-glycero-alpha-D-manno-Heptose 1,7-bisphosphate. Reaction R09770. No gene is listed for this step.
(3) D-glycero-alpha-D-manno-Heptose 1,7-bisphosphate => D-glycero-alpha-D-manno-Heptose 1-phosphate. D-glycero-alpha-D-manno-Heptose 1,7-bisphosphate + H2O <=> D-glycero-alpha-D-manno-Heptose 1-phosphate + Orthophosphate (R09771, EC 3.1.3.83). Catalysed by D-glycero-D-manno-heptose 1,7-bisphosphate phosphatase: gmhB.
(4) D-glycero-alpha-D-manno-Heptose 1-phosphate => GDP-D-glycero-alpha-D-manno-heptose. Reaction R09772. No gene is listed for this step.

[Further reactions]
* UDP-2-acetamido-2-deoxy-alpha-D-ribo-hex-3-uluronate => UDP-2-acetamido-3-amino-2,3-dideoxy-alpha-D-glucuronate. UDP-2-acetamido-2-deoxy-alpha-D-ribo-hex-3-uluronate + L-Glutamate <=> UDP-2-acetamido-3-amino-2,3-dideoxy-alpha-D-glucuronate + 2-Oxoglutarate (R10141, EC 2.6.1.98). Catalysed by UDP-2-acetamido-2-deoxy-ribo-hexuluronate aminotransferase: UPTC4110_1050.
* D-Mannose 6-phosphate <=> D-Mannose 1-phosphate (R01818, EC 5.4.2.8). Catalysed by phosphomannomutase / phosphoglucomutase: UPTC4110_0263.
* alpha-D-Glucose 6-phosphate <=> D-Fructose 6-phosphate (R13199, EC 5.3.1.9). Catalysed by glucose-6-phosphate isomerase: pgi (UPTC4110_0252).
* UDP-L-arabinose <=> UDP-L-arabinofuranose (R09009, EC 5.4.99.9). Catalysed by UDP-galactopyranose mutase: glf.

[Modules complete in this genome]
* CMP-KDO biosynthesis, ribulose-5P => CMP-KDO (M00063)
* ADP-LDmanHep biosynthesis, sedoheptulose-7P => ADP-LDmanHep (M00064)
* UDP-GlcNAc biosynthesis, prokaryotes, Fru-6P => UDP-GlcNAc (M00909)
* UDP-MurNAc biosynthesis, Fru-6P => UDP-MurNAc (M00995)
* CMP-Pse5Ac7Ac biosynthesis, UDP-GlcNAc => CMP-Pse5Ac7Ac (M01007)
* UDP-BacNAc4NAc biosynthesis, UDP-GlcNAc => UDP-BacNAc4NAc (M01010)
* UDP-Galf biosynthesis, UDP-Glc => UDP-Galf (M01004)
